# Metabolic pathways - Loigolactobacillus backii (part 2 of 4)
KEGG pathway lbt01100
Organism: Loigolactobacillus backii (Prokaryotes > Bacteria > Bacilli > Loigolactobacillus)
Derived from the reference map by orthology, which does not show that the pathway is active here.

C10-C20 isoprenoid biosynthesis, bacteria (module M00364, complete in this genome):
2. Geranyl diphosphate + Isopentenyl diphosphate <=> trans,trans-Farnesyl diphosphate. Geranyl diphosphate + Isopentenyl diphosphate <=> Diphosphate + trans,trans-Farnesyl diphosphate (R02003, EC 2.5.1.10). Catalysed by geranylgeranyl diphosphate synthase, type II: AYR52_03345.
3. trans,trans-Farnesyl diphosphate + Isopentenyl diphosphate <=> Geranylgeranyl diphosphate. trans,trans-Farnesyl diphosphate + Isopentenyl diphosphate <=> Diphosphate + Geranylgeranyl diphosphate (R02061, EC 2.5.1.29). Catalysed by geranylgeranyl diphosphate synthase, type II: AYR52_03345.

Proline biosynthesis, glutamate => proline (module M00015, complete in this genome):
1. L-Glutamate <=> L-Glutamyl 5-phosphate. ATP + L-Glutamate <=> ADP + L-Glutamyl 5-phosphate (R00239, EC 2.7.2.11). Catalysed by glutamate 5-kinase: AYR52_05630.
2. L-Glutamyl 5-phosphate <=> L-Glutamate 5-semialdehyde. L-Glutamate 5-semialdehyde + Orthophosphate + NADP+ <=> L-Glutamyl 5-phosphate + NADPH + H+ (R03313, EC 1.2.1.41). Catalysed by glutamate-5-semialdehyde dehydrogenase: proA (AYR52_05625).
3. L-Glutamate 5-semialdehyde <=> (S)-1-Pyrroline-5-carboxylate. L-Glutamate 5-semialdehyde <=> (S)-1-Pyrroline-5-carboxylate + H2O (R03314). Non-enzymatic.
4. (S)-1-Pyrroline-5-carboxylate <=> L-Proline. L-Proline + NADP+ <=> (S)-1-Pyrroline-5-carboxylate + NADPH + H+ (R01251, EC 1.5.1.2). Catalysed by pyrroline-5-carboxylate reductase: AYR52_01270.

UDP-Glc biosynthesis, Glc => UDP-Glc (module M00549, complete in this genome):
1. alpha-D-Glucose <=> alpha-D-Glucose 6-phosphate. Reaction R01786 (AYR52_03185), as in step 1 of module M00001.
2. alpha-D-Glucose 6-phosphate <=> D-Glucose 1-phosphate. D-Glucose 1-phosphate <=> alpha-D-Glucose 6-phosphate (R00959, EC 5.4.2.2). Catalysed by phosphoglucomutase: AYR52_06680.
3. D-Glucose 1-phosphate <=> UDP-glucose. UTP + D-Glucose 1-phosphate <=> Diphosphate + UDP-glucose (R00289, EC 2.7.7.9). Catalysed by UTP--glucose-1-phosphate uridylyltransferase: AYR52_02125, AYR52_07415.

Arginine biosynthesis, ornithine => arginine (module M00844, complete in this genome):
1. Carbamoyl phosphate + L-Ornithine <=> L-Citrulline. Carbamoyl phosphate + L-Ornithine <=> Orthophosphate + L-Citrulline (R01398, EC 2.1.3.3). Catalysed by ornithine carbamoyltransferase: AYR52_08510.
2. L-Citrulline + L-Aspartate <=> N-(L-Arginino)succinate. ATP + L-Citrulline + L-Aspartate <=> AMP + Diphosphate + N-(L-Arginino)succinate (R01954, EC 6.3.4.5). Catalysed by argininosuccinate synthase: AYR52_06660.
3. N-(L-Arginino)succinate <=> L-Arginine + Fumarate. N-(L-Arginino)succinate <=> Fumarate + L-Arginine (R01086, EC 4.3.2.1). Catalysed by argininosuccinate lyase: AYR52_06655.

Phosphate acetyltransferase-acetate kinase pathway, acetyl-CoA => acetate (module M00579, complete in this genome):
1. Acetyl-CoA <=> Acetyl phosphate. Acetyl-CoA + Orthophosphate <=> CoA + Acetyl phosphate (R00230, EC 2.3.1.8). Catalysed by phosphate acetyltransferase: eutD (AYR52_06550).
2. Acetyl phosphate <=> Acetate. ATP + Acetate <=> ADP + Acetyl phosphate (R00315, EC 2.7.2.1). Catalysed by acetate kinase: AYR52_06420, AYR52_09200, AYR52_10400.

UDP-Galf biosynthesis, UDP-Glc => UDP-Galf (module M01004, complete in this genome):
1. UDP-glucose <=> UDP-alpha-D-galactose (R00291, EC 5.1.3.2). Catalysed by UDP-glucose 4-epimerase: AYR52_08805.
2. UDP-alpha-D-galactose <=> UDP-alpha-D-galactofuranose (R00505, EC 5.4.99.9). Catalysed by UDP-galactopyranose mutase: AYR52_01990.

De novo purine biosynthesis, PRPP + glutamine => IMP (module M00048, partly present):
1. 5-Phospho-alpha-D-ribose 1-diphosphate + L-Glutamine <=> 5-Phosphoribosylamine. 5-Phosphoribosylamine + Diphosphate + L-Glutamate <=> L-Glutamine + 5-Phospho-alpha-D-ribose 1-diphosphate + H2O (R01072, EC 2.4.2.14). Catalysed by amidophosphoribosyltransferase: AYR52_10735.
2. 5-Phosphoribosylamine <=> 5'-Phosphoribosylglycinamide. ATP + 5-Phosphoribosylamine + Glycine <=> ADP + Orthophosphate + 5'-Phosphoribosylglycinamide (R04144, EC 6.3.4.13). Catalysed by phosphoribosylamine---glycine ligase: AYR52_10755.
3. 5'-Phosphoribosylglycinamide <=> 5'-Phosphoribosyl-N-formylglycinamide. 10-Formyltetrahydrofolate + 5'-Phosphoribosylglycinamide <=> Tetrahydrofolate + 5'-Phosphoribosyl-N-formylglycinamide (R04325, EC 2.1.2.2). Catalysed by phosphoribosylglycinamide formyltransferase 1: AYR52_10745.
4. 5'-Phosphoribosyl-N-formylglycinamide <=> 2-(Formamido)-N1-(5'-phosphoribosyl)acetamidine. ATP + 5'-Phosphoribosyl-N-formylglycinamide + L-Glutamine + H2O <=> ADP + Orthophosphate + 2-(Formamido)-N1-(5'-phosphoribosyl)acetamidine + L-Glutamate (R04463, EC 6.3.5.3). Catalysed by phosphoribosylformylglycinamidine synthase subunit PurS: AYR52_10720; phosphoribosylformylglycinamidine synthase subunit PurQ / glutaminase: AYR52_10725.
5. 2-(Formamido)-N1-(5'-phosphoribosyl)acetamidine <=> Aminoimidazole ribotide. ATP + 2-(Formamido)-N1-(5'-phosphoribosyl)acetamidine <=> ADP + Orthophosphate + Aminoimidazole ribotide (R04208, EC 6.3.3.1). Catalysed by phosphoribosylformylglycinamidine cyclo-ligase: AYR52_10740.
6. Aminoimidazole ribotide <=> 5-Carboxyamino-1-(5-phospho-D-ribosyl)imidazole. ATP + Aminoimidazole ribotide + HCO3- <=> ADP + Orthophosphate + 5-Carboxyamino-1-(5-phospho-D-ribosyl)imidazole (R07404, EC 6.3.4.18). Catalysed by 5-(carboxyamino)imidazole ribonucleotide synthase: AYR52_07545, AYR52_10710.
7. 5-Carboxyamino-1-(5-phospho-D-ribosyl)imidazole <=> 1-(5-Phospho-D-ribosyl)-5-amino-4-imidazolecarboxylate (R07405, EC 5.4.99.18). Catalysed by 5-(carboxyamino)imidazole ribonucleotide mutase: AYR52_10705.
8. 1-(5-Phospho-D-ribosyl)-5-amino-4-imidazolecarboxylate <=> 1-(5'-Phosphoribosyl)-5-amino-4-(N-succinocarboxamide)-imidazole. ATP + 1-(5-Phospho-D-ribosyl)-5-amino-4-imidazolecarboxylate + L-Aspartate <=> ADP + Orthophosphate + 1-(5'-Phosphoribosyl)-5-amino-4-(N-succinocarboxamide)-imidazole (R04591, EC 6.3.2.6). Catalysed by phosphoribosylaminoimidazole-succinocarboxamide synthase: AYR52_10715.
9. 1-(5'-Phosphoribosyl)-5-amino-4-(N-succinocarboxamide)-imidazole <=> 1-(5'-Phosphoribosyl)-5-amino-4-imidazolecarboxamide. 1-(5'-Phosphoribosyl)-5-amino-4-(N-succinocarboxamide)-imidazole <=> Fumarate + 1-(5'-Phosphoribosyl)-5-amino-4-imidazolecarboxamide (R04559, EC 4.3.2.2). Catalysed by adenylosuccinate lyase: AYR52_07540.
10. 1-(5'-Phosphoribosyl)-5-amino-4-imidazolecarboxamide <=> 1-(5'-Phosphoribosyl)-5-formamido-4-imidazolecarboxamide. 10-Formyltetrahydrofolate + 1-(5'-Phosphoribosyl)-5-amino-4-imidazolecarboxamide <=> Tetrahydrofolate + 1-(5'-Phosphoribosyl)-5-formamido-4-imidazolecarboxamide (R04560, EC 2.1.2.3). Catalysed by phosphoribosylaminoimidazolecarboxamide formyltransferase / IMP cyclohydrolase: purH (AYR52_10750).
11. 1-(5'-Phosphoribosyl)-5-formamido-4-imidazolecarboxamide <=> IMP. IMP + H2O <=> 1-(5'-Phosphoribosyl)-5-formamido-4-imidazolecarboxamide (R01127, EC 3.5.4.10). Catalysed by phosphoribosylaminoimidazolecarboxamide formyltransferase / IMP cyclohydrolase: purH.

Pentose phosphate pathway (Pentose phosphate cycle) (module M00004, partly present):
1. beta-D-Glucose 6-phosphate <=> D-Glucono-1,5-lactone 6-phosphate. Reaction R02736 (AYR52_02255), as in step 1 of module M00006. Alternatively: Reaction R10907 (AYR52_02255), as in step 1 of module M00006.
2. D-Glucono-1,5-lactone 6-phosphate <=> 6-Phospho-D-gluconate. Reaction R02035 (AYR52_07170), as in step 2 of module M00006.
3. 6-Phospho-D-gluconate <=> D-Ribulose 5-phosphate. Reaction R01528 (AYR52_03060), as in step 3 of module M00006. Alternatively: Reaction R10221 (AYR52_03060), as in step 3 of module M00006.
4. D-Ribulose 5-phosphate <=> D-Xylulose 5-phosphate (R01529, EC 5.1.3.1). Catalysed by ribulose-phosphate 3-epimerase: AYR52_03420.
5. From the product of step 3: D-Ribulose 5-phosphate <=> D-Ribose 5-phosphate. D-Ribose 5-phosphate <=> D-Ribulose 5-phosphate (R01056, EC 5.3.1.6). Catalysed by ribose 5-phosphate isomerase A: AYR52_02550.
6. D-Ribose 5-phosphate + D-Xylulose 5-phosphate <=> Sedoheptulose 7-phosphate + D-Glyceraldehyde 3-phosphate. Sedoheptulose 7-phosphate + D-Glyceraldehyde 3-phosphate <=> D-Ribose 5-phosphate + D-Xylulose 5-phosphate (R01641, EC 2.2.1.1). Catalysed by transketolase: AYR52_05660.
7. Sedoheptulose 7-phosphate + D-Glyceraldehyde 3-phosphate <=> D-Erythrose 4-phosphate + D-Fructose 6-phosphate. Reaction R08575. No gene is listed for this step.
8. D-Erythrose 4-phosphate + D-Xylulose 5-phosphate <=> D-Fructose 6-phosphate + D-Glyceraldehyde 3-phosphate. D-Fructose 6-phosphate + D-Glyceraldehyde 3-phosphate <=> D-Erythrose 4-phosphate + D-Xylulose 5-phosphate (R01067, EC 2.2.1.1). Catalysed by transketolase: AYR52_05660.
9. D-Fructose 6-phosphate <=> alpha-D-Glucose 6-phosphate. Reaction R13199 (pgi), as in step 2 of module M00001.
10. alpha-D-Glucose 6-phosphate <=> beta-D-Glucose 6-phosphate (R02739, EC 5.3.1.9). Catalysed by glucose-6-phosphate isomerase: pgi.

Reductive pentose phosphate cycle (Calvin cycle) (module M00165, partly present):
1. CO2 + D-Ribulose 1,5-bisphosphate <=> 3-Phospho-D-glycerate. Reaction R00024. No gene is listed for this step.
2. 3-Phospho-D-glycerate <=> 3-Phospho-D-glyceroyl phosphate. Reaction R01512 (AYR52_06605), as in step 7 of module M00001.
3. 3-Phospho-D-glyceroyl phosphate <=> D-Glyceraldehyde 3-phosphate. Reaction R01061 (AYR52_06610), as in step 6 of module M00001.
4. D-Glyceraldehyde 3-phosphate <=> Glycerone phosphate. Reaction R01015 (tpiA), as in step 5 of module M00001.
5. D-Glyceraldehyde 3-phosphate + Glycerone phosphate <=> D-Fructose 1,6-bisphosphate. Reaction R01068 (AYR52_06245), as in step 4 of module M00001.
6. D-Fructose 1,6-bisphosphate <=> D-Fructose 6-phosphate. D-Fructose 1,6-bisphosphate + H2O <=> D-Fructose 6-phosphate + Orthophosphate (R00762, EC 3.1.3.11). Catalysed by fructose-1,6-bisphosphatase III: AYR52_00140.
7. D-Fructose 6-phosphate + D-Glyceraldehyde 3-phosphate <=> D-Erythrose 4-phosphate + D-Xylulose 5-phosphate. Reaction R01067 (AYR52_05660), as in step 8 of module M00004.
8. D-Erythrose 4-phosphate + Glycerone phosphate <=> Sedoheptulose 1,7-bisphosphate. Sedoheptulose 1,7-bisphosphate <=> Glycerone phosphate + D-Erythrose 4-phosphate (R01829, EC 4.1.2.13). Catalysed by fructose-bisphosphate aldolase, class II: AYR52_06245.
9. From the product of step 7: D-Erythrose 4-phosphate + D-Fructose 6-phosphate <=> Sedoheptulose 7-phosphate + D-Glyceraldehyde 3-phosphate. Reaction R08575. No gene is listed for this step.
10. From the product of step 8: Sedoheptulose 1,7-bisphosphate <=> Sedoheptulose 7-phosphate. Reaction R01845. No gene is listed for this step.
11. Sedoheptulose 7-phosphate + D-Glyceraldehyde 3-phosphate <=> D-Ribose 5-phosphate + D-Xylulose 5-phosphate. Reaction R01641 (AYR52_05660), as in step 6 of module M00004.
12. D-Ribose 5-phosphate <=> D-Ribulose 5-phosphate. Reaction R01056 (AYR52_02550), as in step 5 of module M00004.
13. From the product of step 11: D-Xylulose 5-phosphate <=> D-Ribulose 5-phosphate. Reaction R01529 (AYR52_03420), as in step 4 of module M00004.
14. D-Ribulose 5-phosphate <=> D-Ribulose 1,5-bisphosphate. Reaction R01523. No gene is listed for this step.

Tetrahydrofolate biosynthesis, GTP => THF (module M00126, partly present):
1. GTP <=> Formamidopyrimidine nucleoside triphosphate. GTP + H2O <=> Formamidopyrimidine nucleoside triphosphate (R00428, EC 3.5.4.16). Catalysed by GTP cyclohydrolase IA: AYR52_12720.
2. Formamidopyrimidine nucleoside triphosphate <=> 2,5-Diaminopyrimidine nucleoside triphosphate. Formamidopyrimidine nucleoside triphosphate + H2O <=> 2,5-Diaminopyrimidine nucleoside triphosphate + Formate (R05046, EC 3.5.4.16). Catalysed by GTP cyclohydrolase IA: AYR52_12720.
3. 2,5-Diaminopyrimidine nucleoside triphosphate <=> 2,5-Diamino-6-(5'-triphosphoryl-3',4'-trihydroxy-2'-oxopentyl)-amino-4-oxopyrimidine (R05048, EC 3.5.4.16). Catalysed by GTP cyclohydrolase IA: AYR52_12720.
4. 2,5-Diamino-6-(5'-triphosphoryl-3',4'-trihydroxy-2'-oxopentyl)-amino-4-oxopyrimidine <=> 7,8-Dihydroneopterin 3'-triphosphate. 7,8-Dihydroneopterin 3'-triphosphate + H2O <=> 2,5-Diamino-6-(5'-triphosphoryl-3',4'-trihydroxy-2'-oxopentyl)-amino-4-oxopyrimidine (R04639, EC 3.5.4.16). Catalysed by GTP cyclohydrolase IA: AYR52_12720.
5. 7,8-Dihydroneopterin 3'-triphosphate <=> Dihydroneopterin phosphate. Reaction R04638. No gene is listed for this step.
6. Dihydroneopterin phosphate <=> 7,8-Dihydroneopterin. Reaction R04621. No gene is listed for this step.
7. 7,8-Dihydroneopterin <=> 6-(Hydroxymethyl)-7,8-dihydropterin. 7,8-Dihydroneopterin <=> Glycolaldehyde + 6-(Hydroxymethyl)-7,8-dihydropterin (R03504, EC 4.1.2.25). Catalysed by 7,8-dihydroneopterin aldolase/epimerase/oxygenase: AYR52_02365.
8. 6-(Hydroxymethyl)-7,8-dihydropterin <=> 6-Hydroxymethyl-7,8-dihydropterin diphosphate. ATP + 6-(Hydroxymethyl)-7,8-dihydropterin <=> AMP + 6-Hydroxymethyl-7,8-dihydropterin diphosphate (R03503, EC 2.7.6.3). Catalysed by 2-amino-4-hydroxy-6-hydroxymethyldihydropteridine diphosphokinase: AYR52_02370.
9. From the product of step 7: 6-(Hydroxymethyl)-7,8-dihydropterin <=> Dihydropteroate. Reaction R03066. No gene is listed for this step.
10. From the product of step 8: 6-Hydroxymethyl-7,8-dihydropterin diphosphate <=> Dihydropteroate. Reaction R03067. No gene is listed for this step.
11. Dihydropteroate <=> Dihydrofolate. ATP + Dihydropteroate + L-Glutamate <=> ADP + Orthophosphate + Dihydrofolate (R02237, EC 6.3.2.12, 6.3.2.17). Catalysed by dihydrofolate synthase / folylpolyglutamate synthase: AYR52_05525.
12. Dihydrofolate <=> Tetrahydrofolate. Tetrahydrofolate + NAD+ <=> Dihydrofolate + NADH + H+ (R00936, EC 1.5.1.3). Catalysed by dihydrofolate reductase: AYR52_03940. Alternatively: Tetrahydrofolate + NADP+ <=> Dihydrofolate + NADPH + H+ (R00939, EC 1.5.1.3). Catalysed by dihydrofolate reductase: AYR52_03940.

Citrate cycle (TCA cycle, Krebs cycle) (module M00009, partly present):
1. Acetyl-CoA + Oxaloacetate <=> Citrate. Reaction R00351 (AYR52_04085), as in step 1 of module M00010.
2. Citrate <=> Isocitrate. Reaction R01325 (AYR52_04080), as in step 2 of module M00010. Then: Reaction R01900 (AYR52_04080), as in step 2 of module M00010. Alternatively: Reaction R01324 (AYR52_04080), as in step 2 of module M00010.
3. Isocitrate <=> 2-Oxoglutarate. Reaction R01899 (AYR52_09490), as in step 3 of module M00010. Then: Reaction R00268 (AYR52_09490), as in step 3 of module M00010. Alternatively: Reaction R00267 (AYR52_09490), as in step 3 of module M00010.
4. 2-Oxoglutarate + Enzyme N6-(lipoyl)lysine => [Dihydrolipoyllysine-residue succinyltransferase] S-succinyldihydrolipoyllysine. Reaction R00621 then R03316 or R01700. No gene is listed for this step.
5. [Dihydrolipoyllysine-residue succinyltransferase] S-succinyldihydrolipoyllysine => Succinyl-CoA + Enzyme N6-(dihydrolipoyl)lysine. Reaction R02570. No gene is listed for this step.
6. Enzyme N6-(dihydrolipoyl)lysine <=> Enzyme N6-(lipoyl)lysine. Enzyme N6-(dihydrolipoyl)lysine + NAD+ <=> Enzyme N6-(lipoyl)lysine + NADH + H+ (R07618, EC 1.8.1.4). Catalysed by dihydrolipoyl dehydrogenase: AYR52_10640.
7. Succinyl-CoA <=> Succinate. Reaction R00405 or R00432 or R00727 or R10343. No gene is listed for this step.
8. Succinate <=> Fumarate. Reaction R02164. No gene is listed for this step.
9. Fumarate <=> (S)-Malate. (S)-Malate <=> Fumarate + H2O (R01082, EC 4.2.1.2). Catalysed by fumarate hydratase, class II: AYR52_01535.
10. (S)-Malate <=> Oxaloacetate. Reaction R00342 or R00361. No gene is listed for this step.

Lysine biosynthesis, succinyl-DAP pathway, aspartate => lysine (module M00016, partly present):
1. L-Aspartate <=> 4-Phospho-L-aspartate. Reaction R00480 (AYR52_05465), as in step 1 of module M00525.
2. 4-Phospho-L-aspartate <=> L-Aspartate 4-semialdehyde. Reaction R02291 (AYR52_10615), as in step 2 of module M00525.
3. L-Aspartate 4-semialdehyde <=> (2S,4S)-4-Hydroxy-2,3,4,5-tetrahydrodipicolinate. Reaction R10147 (AYR52_05180), as in step 3 of module M00525.
4. (2S,4S)-4-Hydroxy-2,3,4,5-tetrahydrodipicolinate <=> 2,3,4,5-Tetrahydrodipicolinate. Reaction R04198 (AYR52_03920), as in step 4 of module M00525. Alternatively: Reaction R04199 (AYR52_03920), as in step 4 of module M00525.
5. 2,3,4,5-Tetrahydrodipicolinate <=> N-Succinyl-2-L-amino-6-oxoheptanedioate. Reaction R04365. No gene is listed for this step.
6. N-Succinyl-2-L-amino-6-oxoheptanedioate <=> N-Succinyl-LL-2,6-diaminoheptanedioate. N-Succinyl-LL-2,6-diaminoheptanedioate + 2-Oxoglutarate <=> N-Succinyl-2-L-amino-6-oxoheptanedioate + L-Glutamate (R04475, EC 2.6.1.17). Catalysed by acetylornithine/N-succinyldiaminopimelate aminotransferase: argD.
7. N-Succinyl-LL-2,6-diaminoheptanedioate <=> LL-2,6-Diaminoheptanedioate. N-Succinyl-LL-2,6-diaminoheptanedioate + H2O <=> Succinate + LL-2,6-Diaminoheptanedioate (R02734, EC 3.5.1.18). Catalysed by succinyl-diaminopimelate desuccinylase: AYR52_08670.
8. LL-2,6-Diaminoheptanedioate <=> meso-2,6-Diaminoheptanedioate. Reaction R02735 (AYR52_05365), as in step 8 of module M00525.
9. meso-2,6-Diaminoheptanedioate <=> L-Lysine. Reaction R00451 (AYR52_03640), as in step 9 of module M00525.

Riboflavin biosynthesis, plants and bacteria, GTP => riboflavin/FMN/FAD (module M00125, partly present):
1. GTP <=> 2,5-Diamino-6-(5-phospho-D-ribosylamino)pyrimidin-4(3H)-one. GTP + 4 H2O <=> Formate + 2,5-Diamino-6-(5-phospho-D-ribosylamino)pyrimidin-4(3H)-one + 2 Orthophosphate (R00425, EC 3.5.4.25). Catalysed by 3,4-dihydroxy 2-butanone 4-phosphate synthase / GTP cyclohydrolase II: AYR52_10435.
2. 2,5-Diamino-6-(5-phospho-D-ribosylamino)pyrimidin-4(3H)-one <=> 5-Amino-6-(5'-phosphoribosylamino)uracil. 2,5-Diamino-6-(5-phospho-D-ribosylamino)pyrimidin-4(3H)-one + H2O <=> 5-Amino-6-(5'-phosphoribosylamino)uracil + Ammonia (R03459, EC 3.5.4.26). Catalysed by diaminohydroxyphosphoribosylaminopyrimidine deaminase / 5-amino-6-(5-phosphoribosylamino)uracil reductase: AYR52_10425.
3. 5-Amino-6-(5'-phosphoribosylamino)uracil <=> 5-Amino-6-(5'-phospho-D-ribitylamino)uracil. 5-Amino-6-(5'-phospho-D-ribitylamino)uracil + NADP+ <=> 5-Amino-6-(5'-phosphoribosylamino)uracil + NADPH + H+ (R03458, EC 1.1.1.193). Catalysed by diaminohydroxyphosphoribosylaminopyrimidine deaminase / 5-amino-6-(5-phosphoribosylamino)uracil reductase: AYR52_10425.
4. 5-Amino-6-(5'-phospho-D-ribitylamino)uracil <=> 5-Amino-6-(1-D-ribitylamino)uracil. Reaction R07280. No gene is listed for this step.
5. New starting compound: D-Ribulose 5-phosphate <=> L-3,4-Dihydroxybutan-2-one 4-phosphate. D-Ribulose 5-phosphate <=> L-3,4-Dihydroxybutan-2-one 4-phosphate + Formate (R07281, EC 4.1.99.12). Catalysed by 3,4-dihydroxy 2-butanone 4-phosphate synthase / GTP cyclohydrolase II: AYR52_10435.
6. 5-Amino-6-(1-D-ribitylamino)uracil + L-3,4-Dihydroxybutan-2-one 4-phosphate <=> 6,7-Dimethyl-8-(D-ribityl)lumazine. 5-Amino-6-(1-D-ribitylamino)uracil + L-3,4-Dihydroxybutan-2-one 4-phosphate <=> 6,7-Dimethyl-8-(D-ribityl)lumazine + 2 H2O + Orthophosphate (R04457, EC 2.5.1.78). Catalysed by 6,7-dimethyl-8-ribityllumazine synthase: ribH (AYR52_10440).
7. 6,7-Dimethyl-8-(D-ribityl)lumazine <=> Riboflavin. 2 6,7-Dimethyl-8-(D-ribityl)lumazine <=> Riboflavin + 5-Amino-6-(1-D-ribitylamino)uracil (R00066, EC 2.5.1.9). Catalysed by riboflavin synthase: AYR52_10430.
8. Riboflavin <=> FMN. ATP + Riboflavin <=> ADP + FMN (R00549, EC 2.7.1.26). Catalysed by riboflavin kinase / FMN adenylyltransferase: AYR52_04890.
9. FMN <=> FAD. ATP + FMN <=> Diphosphate + FAD (R00161, EC 2.7.7.2). Catalysed by riboflavin kinase / FMN adenylyltransferase: AYR52_04890.

Pimeloyl-ACP biosynthesis, BioC-BioH pathway, malonyl-ACP => pimeloyl-ACP (module M00572, partly present):
1. Malonyl-[acyl-carrier protein] <=> Malonyl-[acp] methyl ester. Reaction R09543. No gene is listed for this step.
2. Malonyl-[acp] methyl ester <=> 3-Ketoglutaryl-[acp] methyl ester. Malonyl-[acp] methyl ester + Malonyl-[acyl-carrier protein] <=> 3-Ketoglutaryl-[acp] methyl ester + CO2 + Acyl-carrier protein (R10115, EC 2.3.1.179). Catalysed by 3-oxoacyl-[acyl-carrier-protein] synthase II: AYR52_13195.
3. 3-Ketoglutaryl-[acp] methyl ester <=> 3-Hydroxyglutaryl-[acp] methyl ester. 3-Ketoglutaryl-[acp] methyl ester + NADPH + H+ <=> 3-Hydroxyglutaryl-[acp] methyl ester + NADP+ (R10116, EC 1.1.1.100). Catalysed by 3-oxoacyl-[acyl-carrier protein] reductase: AYR52_05135, AYR52_06840, AYR52_12725, AYR52_13190.
4. 3-Hydroxyglutaryl-[acp] methyl ester <=> Enoylglutaryl-[acp] methyl ester. 3-Hydroxyglutaryl-[acp] methyl ester <=> Enoylglutaryl-[acp] methyl ester + H2O (R10117, EC 4.2.1.59). Catalysed by 3-hydroxyacyl-[acyl-carrier-protein] dehydratase: AYR52_13165, AYR52_13205.
5. Enoylglutaryl-[acp] methyl ester <=> Glutaryl-[acp] methyl ester. Enoylglutaryl-[acp] methyl ester + NADPH + H+ <=> Glutaryl-[acp] methyl ester + NADP+ (R10118, EC 1.3.1.10). Catalysed by enoyl-[acyl-carrier protein] reductase I: AYR52_13230.
6. Glutaryl-[acp] methyl ester <=> 3-Ketopimeloyl-[acp] methyl ester. Glutaryl-[acp] methyl ester + Malonyl-[acyl-carrier protein] <=> 3-Ketopimeloyl-[acp] methyl ester + CO2 + Acyl-carrier protein (R10119, EC 2.3.1.179). Catalysed by 3-oxoacyl-[acyl-carrier-protein] synthase II: AYR52_13195.
7. 3-Ketopimeloyl-[acp] methyl ester <=> 3-Hydroxypimeloyl-[acp] methyl ester. 3-Ketopimeloyl-[acp] methyl ester + NADPH + H+ <=> 3-Hydroxypimeloyl-[acp] methyl ester + NADP+ (R10120, EC 1.1.1.100). Catalysed by 3-oxoacyl-[acyl-carrier protein] reductase: AYR52_05135, AYR52_06840, AYR52_12725, AYR52_13190.
8. 3-Hydroxypimeloyl-[acp] methyl ester <=> Enoylpimeloyl-[acp] methyl ester. 3-Hydroxypimeloyl-[acp] methyl ester <=> Enoylpimeloyl-[acp] methyl ester + H2O (R10121, EC 4.2.1.59). Catalysed by 3-hydroxyacyl-[acyl-carrier-protein] dehydratase: AYR52_13165, AYR52_13205.
9. Enoylpimeloyl-[acp] methyl ester <=> Pimeloyl-[acyl-carrier protein] methyl ester. Enoylpimeloyl-[acp] methyl ester + NADPH + H+ <=> Pimeloyl-[acyl-carrier protein] methyl ester + NADP+ (R10122, EC 1.3.1.10). Catalysed by enoyl-[acyl-carrier protein] reductase I: AYR52_13230.
10. Pimeloyl-[acyl-carrier protein] methyl ester <=> Pimeloyl-[acyl-carrier protein]. Reaction R09725. No gene is listed for this step.

Tryptophan biosynthesis, chorismate => tryptophan (module M00023, partly present):
1. Chorismate <=> Anthranilate. Chorismate + Ammonia <=> Anthranilate + Pyruvate + H2O (R00985, EC 4.1.3.27). Catalysed by anthranilate synthase component I: AYR52_00145; anthranilate synthase component II: AYR52_00150. Alternatively: Chorismate + L-Glutamine <=> Anthranilate + Pyruvate + L-Glutamate (R00986, EC 4.1.3.27). Catalysed by anthranilate synthase component I: AYR52_00145; anthranilate synthase component II: AYR52_00150.
2. Anthranilate <=> N-(5-Phospho-D-ribosyl)anthranilate. N-(5-Phospho-D-ribosyl)anthranilate + Diphosphate <=> Anthranilate + 5-Phospho-alpha-D-ribose 1-diphosphate (R01073, EC 2.4.2.18). Catalysed by anthranilate phosphoribosyltransferase: AYR52_00155.
3. N-(5-Phospho-D-ribosyl)anthranilate <=> 1-(2-Carboxyphenylamino)-1-deoxy-D-ribulose 5-phosphate (R03509, EC 5.3.1.24). Catalysed by phosphoribosylanthranilate isomerase: AYR52_00165.
4. 1-(2-Carboxyphenylamino)-1-deoxy-D-ribulose 5-phosphate <=> Indoleglycerol phosphate. 1-(2-Carboxyphenylamino)-1-deoxy-D-ribulose 5-phosphate <=> Indoleglycerol phosphate + CO2 + H2O (R03508, EC 4.1.1.48). Catalysed by indole-3-glycerol phosphate synthase: AYR52_00160.
5. Indoleglycerol phosphate <=> L-Tryptophan. L-Serine + Indoleglycerol phosphate <=> L-Tryptophan + D-Glyceraldehyde 3-phosphate + H2O (R02722, EC 4.2.1.20). Catalysed by tryptophan synthase alpha chain: AYR52_00175.

De novo pyrimidine biosynthesis, glutamine (+ PRPP) => UMP (module M00051, partly present):
1. L-Glutamine <=> Carbamoyl phosphate. 2 ATP + L-Glutamine + HCO3- + H2O <=> 2 ADP + Orthophosphate + L-Glutamate + Carbamoyl phosphate (R00575, EC 6.3.5.5). Catalysed by carbamoyl-phosphate synthase large subunit: AYR52_04130, AYR52_08540; carbamoyl-phosphate synthase small subunit: AYR52_04135, AYR52_08535.
2. Carbamoyl phosphate <=> N-Carbamoyl-L-aspartate. Carbamoyl phosphate + L-Aspartate <=> Orthophosphate + N-Carbamoyl-L-aspartate (R01397, EC 2.1.3.2). Catalysed by aspartate carbamoyltransferase catalytic subunit: AYR52_04145.
3. N-Carbamoyl-L-aspartate <=> (S)-Dihydroorotate. (S)-Dihydroorotate + H2O <=> N-Carbamoyl-L-aspartate (R01993, EC 3.5.2.3). Catalysed by dihydroorotase: AYR52_04140.
4. (S)-Dihydroorotate <=> Orotate. (S)-Dihydroorotate + Fumarate <=> Orotate + Succinate (R01867, EC 1.3.98.1). Catalysed by dihydroorotate dehydrogenase (fumarate): AYR52_09035.
5. Orotate + 5-Phospho-alpha-D-ribose 1-diphosphate <=> Orotidine 5'-phosphate. Orotidine 5'-phosphate + Diphosphate <=> Orotate + 5-Phospho-alpha-D-ribose 1-diphosphate (R01870, EC 2.4.2.10). Catalysed by orotate phosphoribosyltransferase: AYR52_04120.
6. Orotidine 5'-phosphate <=> UMP. Orotidine 5'-phosphate <=> UMP + CO2 (R00965, EC 4.1.1.23). Catalysed by orotidine-5'-phosphate decarboxylase: AYR52_04125.

Shikimate pathway, phosphoenolpyruvate + erythrose-4P => chorismate (module M00022, partly present):
1. Phosphoenolpyruvate + D-Erythrose 4-phosphate <=> 2-Dehydro-3-deoxy-D-arabino-heptonate 7-phosphate. Phosphoenolpyruvate + D-Erythrose 4-phosphate + H2O <=> 2-Dehydro-3-deoxy-D-arabino-heptonate 7-phosphate + Orthophosphate (R01826, EC 2.5.1.54). Catalysed by 3-deoxy-7-phosphoheptulonate synthase: AYR52_05650.
2. 2-Dehydro-3-deoxy-D-arabino-heptonate 7-phosphate <=> 3-Dehydroquinate. 2-Dehydro-3-deoxy-D-arabino-heptonate 7-phosphate <=> 3-Dehydroquinate + Orthophosphate (R03083, EC 4.2.3.4). Catalysed by 3-dehydroquinate synthase: AYR52_05645.
3. 3-Dehydroquinate <=> 3-Dehydroshikimate. Reaction R03084. No gene is listed for this step.
4. 3-Dehydroshikimate <=> Shikimate. Reaction R02413. No gene is listed for this step.
5. Shikimate <=> Shikimate 3-phosphate. ATP + Shikimate <=> ADP + Shikimate 3-phosphate (R02412, EC 2.7.1.71). Catalysed by shikimate kinase: AYR52_11015.
6. Shikimate 3-phosphate <=> 5-O-(1-Carboxyvinyl)-3-phosphoshikimate. Phosphoenolpyruvate + Shikimate 3-phosphate <=> Orthophosphate + 5-O-(1-Carboxyvinyl)-3-phosphoshikimate (R03460, EC 2.5.1.19). Catalysed by 3-phosphoshikimate 1-carboxyvinyltransferase: AYR52_01055.
7. 5-O-(1-Carboxyvinyl)-3-phosphoshikimate <=> Chorismate. 5-O-(1-Carboxyvinyl)-3-phosphoshikimate <=> Chorismate + Orthophosphate (R01714, EC 4.2.3.5). Catalysed by chorismate synthase: AYR52_01050.

C5 isoprenoid biosynthesis, mevalonate pathway (module M00095, partly present):
1. Acetyl-CoA <=> Acetoacetyl-CoA. Reaction R00238. No gene is listed for this step.
2. Acetoacetyl-CoA + Acetyl-CoA <=> (S)-3-Hydroxy-3-methylglutaryl-CoA. (S)-3-Hydroxy-3-methylglutaryl-CoA + CoA <=> Acetyl-CoA + H2O + Acetoacetyl-CoA (R01978, EC 2.3.3.10). Catalysed by hydroxymethylglutaryl-CoA synthase: AYR52_05050.
3. (S)-3-Hydroxy-3-methylglutaryl-CoA <=> (R)-Mevalonate. Reaction R02082. No gene is listed for this step.
4. (R)-Mevalonate <=> (R)-5-Phosphomevalonate. ATP + (R)-Mevalonate <=> ADP + (R)-5-Phosphomevalonate (R02245, EC 2.7.1.36). Catalysed by mevalonate kinase: AYR52_04275.
5. (R)-5-Phosphomevalonate <=> (R)-5-Diphosphomevalonate. ATP + (R)-5-Phosphomevalonate <=> ADP + (R)-5-Diphosphomevalonate (R03245, EC 2.7.4.2). Catalysed by phosphomevalonate kinase: AYR52_04285.
6. (R)-5-Diphosphomevalonate <=> Isopentenyl diphosphate. ATP + (R)-5-Diphosphomevalonate <=> ADP + Orthophosphate + Isopentenyl diphosphate + CO2 (R01121, EC 4.1.1.33). Catalysed by diphosphomevalonate decarboxylase: AYR52_04280.
7. Isopentenyl diphosphate <=> Dimethylallyl diphosphate (R01123, EC 5.3.3.2). Catalysed by isopentenyl-diphosphate Delta-isomerase: AYR52_04290.

Guanine ribonucleotide biosynthesis, IMP => GDP,GTP (module M00050, partly present):
1. IMP <=> Xanthosine 5'-phosphate. IMP + NAD+ + H2O <=> Xanthosine 5'-phosphate + NADH + H+ (R01130, EC 1.1.1.205). Catalysed by IMP dehydrogenase: AYR52_10980.
2. Xanthosine 5'-phosphate <=> GMP. ATP + Xanthosine 5'-phosphate + Ammonia <=> AMP + Diphosphate + GMP (R01230, EC 6.3.5.2). Catalysed by GMP synthase (glutamine-hydrolysing): AYR52_08150. Alternatively: ATP + Xanthosine 5'-phosphate + L-Glutamine + H2O <=> AMP + Diphosphate + GMP + L-Glutamate (R01231, EC 6.3.5.2). Catalysed by GMP synthase (glutamine-hydrolysing): AYR52_08150.
3. GMP <=> GDP. ATP + GMP <=> ADP + GDP (R00332, EC 2.7.4.8). Catalysed by guanylate kinase: AYR52_01080, AYR52_03375.
4. GDP <=> GTP. Reaction R00330. No gene is listed for this step.

Deoxyribonucleotide biosynthesis, ADP/GDP/CDP/UDP => dATP/dGTP/dCTP/dUTP (module M00053, partly present):
1. ADP <=> dADP. dADP + Thioredoxin disulfide + H2O <=> Thioredoxin + ADP (R02017, EC 1.17.4.1). Catalysed by ribonucleoside-diphosphate reductase alpha chain: AYR52_01755; ribonucleoside-diphosphate reductase beta chain: AYR52_01750.
2. dADP <=> dATP. Reaction R01137. No gene is listed for this step.
3. New starting compound: GDP <=> dGDP. dGDP + Thioredoxin disulfide + H2O <=> GDP + Thioredoxin (R02019, EC 1.17.4.1). Catalysed by ribonucleoside-diphosphate reductase alpha chain: AYR52_01755; ribonucleoside-diphosphate reductase beta chain: AYR52_01750.
4. dGDP <=> dGTP. Reaction R01857. No gene is listed for this step.
5. New starting compound: CDP <=> dCDP. dCDP + Thioredoxin disulfide + H2O <=> Thioredoxin + CDP (R02024, EC 1.17.4.1). Catalysed by ribonucleoside-diphosphate reductase alpha chain: AYR52_01755; ribonucleoside-diphosphate reductase beta chain: AYR52_01750.
6. dCDP <=> dCTP. Reaction R02326. No gene is listed for this step.
7. New starting compound: UDP <=> dUDP. dUDP + Thioredoxin disulfide + H2O <=> Thioredoxin + UDP (R02018, EC 1.17.4.1). Catalysed by ribonucleoside-diphosphate reductase alpha chain: AYR52_01755; ribonucleoside-diphosphate reductase beta chain: AYR52_01750.
8. dUDP <=> dUTP. Reaction R02331. No gene is listed for this step.

Pyrimidine deoxyribonucleotide biosynthesis, UDP => dTTP (module M00938, partly present):
1. UDP <=> dUDP. Reaction R02018 (AYR52_01755, AYR52_01750), as in step 7 of module M00053.
2. dUDP <=> dUTP. Reaction R02331. No gene is listed for this step.
3. dUTP <=> dUMP. dUTP + H2O <=> dUMP + Diphosphate (R02100, EC 3.6.1.23). Catalysed by dUTP diphosphatase: AYR52_01620.
4. dUMP <=> dTMP. dUMP + 5,10-Methylenetetrahydrofolate <=> Dihydrofolate + dTMP (R02101, EC 2.1.1.45). Catalysed by thymidylate synthase: AYR52_03935.
5. dTMP <=> dTDP. ATP + dTMP <=> ADP + dTDP (R02094, EC 2.7.4.9). Catalysed by dTMP kinase: AYR52_01825.
6. dTDP <=> dTTP. Reaction R02093. No gene is listed for this step.

Adenine ribonucleotide biosynthesis, IMP => ADP,ATP (module M00049, partly present):
1. IMP <=> N6-(1,2-Dicarboxyethyl)-AMP. GTP + IMP + L-Aspartate <=> GDP + Orthophosphate + N6-(1,2-Dicarboxyethyl)-AMP (R01135, EC 6.3.4.4). Catalysed by adenylosuccinate synthase: AYR52_10230.
2. N6-(1,2-Dicarboxyethyl)-AMP <=> AMP. N6-(1,2-Dicarboxyethyl)-AMP <=> Fumarate + AMP (R01083, EC 4.3.2.2). Catalysed by adenylosuccinate lyase: AYR52_07540.
3. AMP <=> ADP. ATP + AMP <=> 2 ADP (R00127, EC 2.7.4.3). Catalysed by adenylate kinase: AYR52_07625.
4. ADP <=> ATP. Reaction R00331. No gene is listed for this step.

Pyrimidine ribonucleotide biosynthesis, UMP => UDP/UTP,CDP/CTP (module M00052, partly present):
1. UMP <=> UDP. ATP + UMP <=> ADP + UDP (R00158, EC 2.7.4.22). Catalysed by uridylate kinase: pyrH (AYR52_04965).
2. UDP <=> UTP. Reaction R00156. No gene is listed for this step.
3. UTP <=> CTP. ATP + UTP + Ammonia <=> ADP + Orthophosphate + CTP (R00571, EC 6.3.4.2). Catalysed by CTP synthase: AYR52_08325. Alternatively: ATP + UTP + L-Glutamine + H2O <=> ADP + Orthophosphate + CTP + L-Glutamate (R00573, EC 6.3.4.2). Catalysed by CTP synthase: AYR52_08325.
4. CTP <=> CDP. Reaction R00570. No gene is listed for this step.

Isoleucine biosynthesis, pyruvate => 2-oxobutanoate (module M00535, partly present):
1. Pyruvate <=> (R)-2-Methylmalate. Reaction R07399. No gene is listed for this step.
2. (R)-2-Methylmalate <=> 2-Methylmaleate. (R)-2-Methylmalate <=> 2-Methylmaleate + H2O (R03896, EC 4.2.1.35). Catalysed by 3-isopropylmalate/(R)-2-methylmalate dehydratase large subunit: AYR52_09600; 3-isopropylmalate/(R)-2-methylmalate dehydratase small subunit: leuD.
3. 2-Methylmaleate <=> D-erythro-3-Methylmalate. 2-Methylmaleate + H2O <=> D-erythro-3-Methylmalate (R03898, EC 4.2.1.35). Catalysed by 3-isopropylmalate/(R)-2-methylmalate dehydratase large subunit: AYR52_09600; 3-isopropylmalate/(R)-2-methylmalate dehydratase small subunit: leuD.
4. D-erythro-3-Methylmalate <=> 2-Oxobutanoate. 2-Oxobutanoate + CO2 + NADH + H+ <=> D-erythro-3-Methylmalate + NAD+ (R00994, EC 1.1.1.85). Catalysed by 3-isopropylmalate dehydrogenase: AYR52_09605.

Cysteine biosynthesis, methionine => cysteine (module M00609, partly present):
1. L-Methionine <=> S-Adenosyl-L-methionine. Orthophosphate + Diphosphate + S-Adenosyl-L-methionine <=> ATP + L-Methionine + H2O (R00177, EC 2.5.1.6). Catalysed by S-adenosylmethionine synthetase: AYR52_02780.
2. S-Adenosyl-L-methionine <=> S-Adenosyl-L-homocysteine. Reaction R10404. No gene is listed for this step.
3. S-Adenosyl-L-homocysteine <=> S-Ribosyl-L-homocysteine. S-Adenosyl-L-homocysteine + H2O <=> S-Ribosyl-L-homocysteine + Adenine (R00194, EC 3.2.2.9). Catalysed by adenosylhomocysteine nucleosidase: AYR52_05335.
4. S-Ribosyl-L-homocysteine <=> L-Homocysteine. S-Ribosyl-L-homocysteine <=> (S)-4,5-Dihydroxypentane-2,3-dione + L-Homocysteine (R01291, EC 4.4.1.21). Catalysed by S-ribosylhomocysteine lyase: AYR52_02385.
